Exchange and demand reactions in Mycobacterium intracellulare ATCC 13950
Subsystem of 487521.10 (emmamglass/ProbioticsAndWomensHealth), a genome-scale metabolic model of Mycobacterium intracellulare ATCC 13950. It holds 45 reactions.

Boundary reactions, extracellular, both ways: Co2+; L-Tryptophan; Na+; K+; Folate; Mn2+; Isocitrate; L-Histidine; Citrate; Nicotinamide; Riboflavin; L-Leucine; Cl-; Choline; Fe2+; Mg; L-Phenylalanine; BIOT; L-Cysteine; Thiamin; Cytosine; Ca2+; Adenosine; L-Methionine; Pyridoxol; Phosphate; H+; H2O; L-Alanine; L-Arginine; L-Asparagine; L-Aspartate; L-Glutamine; L-Glutamate; Glycine; L-Isoleucine; L-Lysine; L-Proline; L-Serine; L-Threonine; L-Tyrosine; L-Valine; D-Glucose; Ubiquinone-8.

Boundary reactions, cytosol, leaves the system: Biomass.